Pathway: Virion - Bacteriophage lambda - Shigella flexneri 2457T (serotype 2a)
KEGG pathway sfx03258
Organism: Shigella flexneri 2457T (serotype 2a) (Prokaryotes > Bacteria > Enterobacteria > Shigella)
Genes are placed on KEGG's reference pathway by orthology. The organism may not use every step.
Class: Genetic Information Processing > Information processing in viruses

## Genes
  S0753: minor tail protein [K26974]
  S0754: putative tail assembly protein [K26975]
